One subsystem of GCA_900637515.1 (dienerlab/2026_strain_course), a genome-scale metabolic model of an organism or community that the file does not name: 5 reactions and 3 genes.

- L-Glutamine <=> D-Glutamine in the cytosol. glutamine racemase (EC 5.1.1.10, 5.1.1.1), encoded by LR134375_1_231 or LR134375_1_245 or LR134375_1_246. KEGG R00579; MetaNetX MNXR106589.
- L-Serine <=> D-Serine in the cytosol. serine racemase (EC 5.1.1.10, 5.1.1.1), encoded by LR134375_1_231 or LR134375_1_245 or LR134375_1_246. KEGG R00589; MetaNetX MNXR104348.
- Ornithine <=> D-Ornithine in the cytosol. ornithine racemase (EC 5.1.1.10, 5.1.1.1), encoded by LR134375_1_231 or LR134375_1_245 or LR134375_1_246. KEGG R00672; MetaNetX MNXR106636.
- L-Cysteine <=> D-Cysteine in the cytosol. 2-Amino-3-mercaptopropionic acid racemase (EC 5.1.1.10, 5.1.1.1), encoded by LR134375_1_231 or LR134375_1_245 or LR134375_1_246. KEGG R00903; MetaNetX MNXR106740.
- L-Amino acid <=> D-Amino acid in the cytosol. amino-acid racemase (EC 5.1.1.10, 5.1.1.1), encoded by LR134375_1_231 or LR134375_1_245 or LR134375_1_246. KEGG R01265; MetaNetX MNXR106895.

Subsystem: L-lysine degradation V